One subsystem of KBase model GCF_000144625.1, a genome-scale metabolic model of [Clostridium] saccharolyticum WM1: 7 reactions and 12 genes.
The model file names no subsystems; reactions are grouped by the subsystem or pathway that their identifiers have in BiGG, VMH, KEGG or MetaCyc, so a group may be only a fragment of its pathway.

1. Lactose galactohydrolase, EC 3.2.1.108, 3.2.1.23
   H2O + LACT <-> D-Glucose + Galactose  (cytosol)
   Genes: CLOSA_RS08710 and CLOSA_RS07805 and CLOSA_RS15010
   KEGG R06114

2. Maltodextrin glucosidase (maltopentaose)
   H2O + Maltopentaose <-> D-Glucose + Maltotetraose  (cytosol)
   Genes: CLOSA_RS04875 and CLOSA_RS04510

3. Maltodextrin glucosidase (maltohexaose)
   H2O + Maltohexaose <-> D-Glucose + Maltopentaose  (cytosol)
   Genes: CLOSA_RS04875 and CLOSA_RS04510

4. Maltodextrin glucosidase (maltotetraose)
   H2O + Maltotetraose <-> D-Glucose + Amylotriose  (cytosol)
   Genes: CLOSA_RS04875 and CLOSA_RS04510

5. Maltodextrin glucosidase (maltoheptaose)
   H2O + Maltoheptaose <-> D-Glucose + Maltohexaose  (cytosol)
   Genes: CLOSA_RS04875 and CLOSA_RS04510

6. Amylomaltase (maltohexaose), EC 2.4.1.25
   Maltose + Maltohexaose <-> D-Glucose + Maltoheptaose  (cytosol)
   Genes: CLOSA_RS19490

7. Arbutin 6-phosphate glucohydrolase, EC 3.2.1.86
   H2O + Arbutin-6P <-> D-glucose-6-phosphate + Quinol  (cytosol)
   Genes: CLOSA_RS00055 and CLOSA_RS06170 and CLOSA_RS02275 and CLOSA_RS18120 and CLOSA_RS02445 and CLOSA_RS10375

Genes: CLOSA_RS04875, CLOSA_RS04510, CLOSA_RS08710, CLOSA_RS07805, CLOSA_RS15010, CLOSA_RS00055, CLOSA_RS06170, CLOSA_RS02275, CLOSA_RS18120, CLOSA_RS02445, CLOSA_RS10375, CLOSA_RS19490

Subsystem: Alternate Carbon Metabolism